Microbial metabolism in diverse environments - Porticoccus sp. Uisw_050_02
KEGG pathway port01120
Organism: Porticoccus sp. Uisw_050_02 (Prokaryotes > Bacteria > other Gammaproteobacteria > Porticoccus)
Genes are placed on KEGG's reference pathway by orthology. The organism may not use every step.
Only part of this genome's gene assignments is listed here.
Class: Pathway map

Reactions:
Succinate <=> Succinyl-CoA. ATP + Succinate + CoA <=> ADP + Orthophosphate + Succinyl-CoA (R00405, EC 6.2.1.5). Catalysed by succinyl-CoA synthetase alpha subunit: sucD (ABXT41_03850); succinyl-CoA synthetase beta subunit: sucC (ABXT41_03855).
D-Glyceraldehyde 3-phosphate + Glycerone phosphate <=> D-Fructose 1,6-bisphosphate. D-Fructose 1,6-bisphosphate <=> Glycerone phosphate + D-Glyceraldehyde 3-phosphate (R01068, EC 4.1.2.13). Catalysed by fructose-bisphosphate aldolase, class II: fba (ABXT41_06515).
D-Erythrose 4-phosphate + Glycerone phosphate <=> Sedoheptulose 1,7-bisphosphate. Sedoheptulose 1,7-bisphosphate <=> Glycerone phosphate + D-Erythrose 4-phosphate (R01829, EC 4.1.2.13). Catalysed by fructose-bisphosphate aldolase, class II: fba.
Acetate <=> Acetyl-CoA. ATP + Acetate + CoA <=> AMP + Diphosphate + Acetyl-CoA (R00235, EC 6.2.1.1). Catalysed by acetyl-CoA synthetase: acs (ABXT41_05190).
Pyruvate <=> Phosphoenolpyruvate. ATP + Pyruvate <=> ADP + Phosphoenolpyruvate (R00200, EC 2.7.1.40). Catalysed by pyruvate kinase: pyk (ABXT41_06485).
L-Glutamyl-tRNA(Glu) <=> (S)-4-Amino-5-oxopentanoate. L-Glutamyl-tRNA(Glu) + NADPH + H+ <=> (S)-4-Amino-5-oxopentanoate + tRNA(Glu) + NADP+ (R04109, EC 1.2.1.70). Catalysed by glutamyl-tRNA reductase: hemA (ABXT41_05965).
D-Fructose 1-phosphate <=> Glycerone phosphate. D-Fructose 1-phosphate <=> Glycerone phosphate + D-Glyceraldehyde (R02568, EC 4.1.2.13). Catalysed by fructose-bisphosphate aldolase, class II: fba.
2,3,4,5-Tetrahydrodipicolinate <=> (2S,4S)-4-Hydroxy-2,3,4,5-tetrahydrodipicolinate. 2,3,4,5-Tetrahydrodipicolinate + NAD+ + H2O <=> (2S,4S)-4-Hydroxy-2,3,4,5-tetrahydrodipicolinate + NADH + H+ (R04198, EC 1.17.1.8). Catalysed by 4-hydroxy-tetrahydrodipicolinate reductase: dapB (ABXT41_01165).
2,3,4,5-Tetrahydrodipicolinate <=> (2S,4S)-4-Hydroxy-2,3,4,5-tetrahydrodipicolinate. 2,3,4,5-Tetrahydrodipicolinate + NADP+ + H2O <=> (2S,4S)-4-Hydroxy-2,3,4,5-tetrahydrodipicolinate + NADPH + H+ (R04199, EC 1.17.1.8). Catalysed by 4-hydroxy-tetrahydrodipicolinate reductase: dapB.
2,3,4,5-Tetrahydrodipicolinate <=> N-Succinyl-2-L-amino-6-oxoheptanedioate. Succinyl-CoA + 2,3,4,5-Tetrahydrodipicolinate + H2O <=> CoA + N-Succinyl-2-L-amino-6-oxoheptanedioate (R04365, EC 2.3.1.117). Catalysed by 2,3,4,5-tetrahydropyridine-2,6-dicarboxylate N-succinyltransferase: dapD (ABXT41_04790).

Other genes on the map:
fdx (ABXT41_04580): ferredoxin, 2Fe-2S [K04755]
